Pathway: Toluene degradation - Verrucomicrobia bacterium IMCC26134
KEGG pathway vba00623
Organism: Verrucomicrobia bacterium IMCC26134 (Prokaryotes > Bacteria > Verrucomicrobiota > unclassified Verrucomicrobia)
Projected from a reference pathway through KEGG orthologs, so not all of it need apply to this organism.
Class: Metabolism > Xenobiotics biodegradation and metabolism

[Reactions]
3-Chloro-2-methyldienelactone => 3-Chloro-2-methylmaleylacetate. 3-Chloro-2-methyldienelactone + H2O <=> 3-Chloro-2-methylmaleylacetate (R09220, EC 3.1.1.45). Catalysed by carboxymethylenebutenolidase: IMCC26134_11365.
2-Chloro-5-methyl-cis-dienelactone => 2-Chloro-5-methylmaleylacetate. 2-Chloro-5-methyl-cis-dienelactone + H2O <=> 2-Chloro-5-methylmaleylacetate (R09222, EC 3.1.1.45). Catalysed by carboxymethylenebutenolidase: IMCC26134_11365.
